Vitamin B12 metabolism in Staphylococcus aureus M0799
Subsystem of AGORA2 Staphylococcus aureus M0799, a genome-scale metabolic model of Staphylococcus aureus M0799, version 2.01. It holds 11 reactions and 3 genes.

reaction | equation | compartment | EC | gene rule | PMID
CBIAT: Cobinamide adenyltransferase | ATP + Cobinamide + proton <=> Adenosyl cobinamide + triphosphate(5-) | cytosol | 2.5.1.17 | - | -
ADOCBIK: Adenosyl cobinamide kinase | Adenosyl cobinamide + ATP => Adenosyl cobinamide phosphate + ADP + proton | cytosol | 2.7.1.156 | - | -
ACBIPGT: Adenosyl cobinamide phosphate guanyltransferase | Adenosyl cobinamide phosphate + GTP + proton => Adenosine-GDP-cobinamide + Diphosphate | cytosol | 2.7.1.156 | - | -
ADOCBLS: Adenosylcobalamin 5-phosphate synthase | Adenosine-GDP-cobinamide + N1-(alpha-D-ribosyl)-5,6-dimethylbenzimidazole => Adenosylcobalamin + GMP + proton | cytosol | 3.1.3.73 | - | -
CBLAT: cob(I)alamin adenosyltransferase | ATP + Cob(I)alamin + proton <=> Adenosylcobalamin + triphosphate(5-) | cytosol | 2.5.1.17 | - | -
CPPPGO2: Oxygen Independent coproporphyrinogen-III oxidase | 2 S-Adenosyl-L-methionine + Coproporphyrinogen III => 2 Carbon dioxide + 2 5-Deoxyadenosine + 2 L-methionine + Protoporphyrinogen IX | cytosol | 1.3.99.22 | - | -
RZ5PP: alpha-ribazole 5-phosphate phosphatase | N1-(5-Phospho-alpha-D-ribosyl)-5,6-dimethylbenzimidazole + Water => hydrogenphosphate + N1-(alpha-D-ribosyl)-5,6-dimethylbenzimidazole | cytosol | 3.1.3.- | - | -
UPP3MT3: S adenosyl L methionine uroporphyrinogen III C methyltransferase | S-Adenosyl-L-methionine + Uroporphyrinogen III <=> S-Adenosyl-L-homocysteine + proton + Precorrin 1 | cytosol | - | U3I_RS06425 | -
P1CM: S adenosyl L methionine precorrin 1 C methyltransferase | S-Adenosyl-L-methionine + Precorrin 1 <=> S-Adenosyl-L-homocysteine + dihydrosirohydrochlorin | cytosol | - | U3I_RS06425 | -
SHCHD2: sirohydrochlorin dehydrogenase (NAD) | dihydrosirohydrochlorin + Nicotinamide adenine dinucleotide => proton + Nicotinamide adenine dinucleotide - reduced + sirohydrochlorin | cytosol | 1.3.1.76, 2.1.1.107 | 1158698.3.462_2.peg or 1158698.3.679_1.peg | -
SHCHF: sirohydrochlorin ferrochelatase | Fe2+ + sirohydrochlorin => 3 proton + Siroheme | cytosol | 2.1.1.107, 1.3.1.76, 4.99.1.4 | - | -